One subsystem of SRR9219915.asm1 (Gibbons-Lab/2021_microbiome_course_data), a genome-scale metabolic model of an organism or community that the file does not name: 14 reactions and 14 genes.
The model file names no subsystems; reactions are grouped by the subsystem or pathway that their identifiers have in BiGG, VMH, KEGG or MetaCyc, so a group may be only a fragment of its pathway.

reaction | equation | compartment | EC | gene rule | PMID
Sedoheptulose 1,7-bisphosphate D-glyceraldehyde-3-phosphate-lyase | Sedoheptulose 1,7-bisphosphate ⇌ Dihydroxyacetone phosphate + D-Erythrose 4-phosphate | cytosol | 4.1.2.13 | k141_17_59 | -
Transaldolase | Glyceraldehyde 3-phosphate + Sedoheptulose 7-phosphate ⇌ D-Erythrose 4-phosphate + D-Fructose 6-phosphate | cytosol | 2.2.1.2 | k141_27_155 | -
Transketolase | D-Erythrose 4-phosphate + D-Xylulose 5-phosphate ⇌ D-Fructose 6-phosphate + Glyceraldehyde 3-phosphate | cytosol | 2.2.1.1 | k141_27_154 | -
Transketolase | Alpha-D-Ribose 5-phosphate + D-Xylulose 5-phosphate ⇌ Glyceraldehyde 3-phosphate + Sedoheptulose 7-phosphate | cytosol | 2.2.1.1 | k141_27_154 | -
Glucose 6-phosphate dehydrogenase | D-Glucose 6-phosphate + NADP+ ⇌ 6-phospho-D-glucono-1,5-lactone + H+ + NADPH | cytosol | 1.1.1.363, 1.1.1.49 | k141_27_378 | -
6-phosphogluconolactonase | 6-phospho-D-glucono-1,5-lactone + H2O → 6-Phospho-D-gluconate + H+ | cytosol | 3.1.1.31 | k141_12_28 or k141_27_376 | -
6-phosphogluconate dehydratase | 6-Phospho-D-gluconate → 2-Dehydro-3-deoxy-D-gluconate 6-phosphate + H2O | cytosol | 4.2.1.12 | k141_27_484 or k141_28_16 | -
2-dehydro-3-deoxy-phosphogluconate aldolase | 2-Dehydro-3-deoxy-D-gluconate 6-phosphate → Glyceraldehyde 3-phosphate + Pyruvate | cytosol | 4.1.2.14, 4.1.2.55 | - | -
Phosphogluconate dehydrogenase | 6-Phospho-D-gluconate + NADP+ → CO2 + NADPH + D-Ribulose 5-phosphate | cytosol | 1.1.1.351, 1.1.1.44 | k141_17_215 or k141_27_381 | -
Ribulose 5-phosphate 3-epimerase | D-Ribulose 5-phosphate ⇌ D-Xylulose 5-phosphate | cytosol | 5.1.3.1 | k141_27_112 | -
Phosphoketolase (xylulose-5-phosphate utilizing) | Phosphate + D-Xylulose 5-phosphate → Acetyl phosphate + Glyceraldehyde 3-phosphate + H2O | cytosol | - | k141_27_318 | -
Ribose-5-phosphate isomerase | Alpha-D-Ribose 5-phosphate ⇌ D-Ribulose 5-phosphate | cytosol | 5.3.1.6 | k141_17_383 | -
Glucose 6 phosphate isomerase | D-Glucose 6-phosphate ⇌ Beta D glucose 6 phosphate | cytosol | 5.1.3.15, 5.3.1.9 | k141_17_251 | -
Beta-D-Glucose-6-phosphate NADP+ 1-oxoreductase | Beta D glucose 6 phosphate + NADP+ → 6-phospho-D-glucono-1,5-lactone + H+ + NADPH | cytosol | 1.1.1.363, 1.1.1.49 | k141_27_378 | -

Genes: k141_27_484, k141_28_16, k141_17_59, k141_27_378, k141_17_251, k141_17_215, k141_27_381, k141_12_28, k141_27_376, k141_27_318, k141_27_112, k141_17_383, k141_27_155, k141_27_154

Subsystem: Pentose phosphate pathway